Bekaert2010_macaque_inferred_metabolic_network (BioModels MODEL1008120001): Reactions with no subsystem (part 9 of 9)
Organism: Macaca mulatta
677 reactions.

637. peroxisomal acyl-CoA thioesterase (ISO_233)
   Palmitoyl-CoA (n-C16:0CoA)_C37H62N7O17P3S + H2O_H2O → Coenzyme A_C21H32N7O16P3S + H+_H + Hexadecanoate (n-C16:0)_C16H31O2  (peroxisome)

638. D-aspartate oxidase, peroxisomal (ISO_230), EC 1.4.3.1
   H2O_H2O + O2_O2 + D-Aspartate_C4H6NO4 → Oxaloacetate_C4H2O5 + Hydrogen peroxide_H2O2 + Ammonium_H4N  (peroxisome)

639. ISO_693, EC 1.1.1.204
   3 H2O_H2O + 2 O2_O2 + Hypoxanthine_C5H4N4O + Nicotinamide adenine dinucleotide_C21H26N7O14P2 + 2 Xanthine_C5H4N4O2 → Nicotinamide adenine dinucleotide - reduced_C21H27N7O14P2 + 2 Urate_C5H4N4O3 + 2 Hydrogen peroxide_H2O2 + Xanthine_C5H4N4O2 + H+_H  (peroxisome)

640. ISO_328, EC 1.4.3.3
   3 H2O_H2O + 4 O2_O2 + D-Ornithine_C5H13N2O2 + D-Alanine_C3H7NO2 + D-Arginine_C6H15N4O2 + D-Proline_C5H9NO2 → 5-Amino-2-oxopentanoate + 5-Guanidino-2-oxopentanoate + 4 Hydrogen peroxide_H2O2 + 1-Pyrroline-2-carboxylate + H+_H + 3 Ammonium_H4N + Pyruvate_C3H3O3  (peroxisome)

641. ISO_814, EC 2.6.1.44
   L-Alanine_C3H7NO2 + Glyoxylate_C2H1O3 + L-Serine_C3H7NO3 + Pyruvate_C3H3O3 → Hydroxypyruvate_C3H3O4 + L-Alanine_C3H7NO2 + Glycine_C2H5NO2 + Pyruvate_C3H3O3  (peroxisome)

642. ISO_228
   Glycolate_C2H3O3 + H2O_H2O + 2 O2_O2 + Glyoxylate_C2H1O3 → 2 Hydrogen peroxide_H2O2 + Glyoxylate_C2H1O3 + Oxalate_C2O4 + H+_H  (peroxisome)

643. ISO_601, EC 2.1.2.10, 1.8.1.4, 1.4.4.2
   S-aminomethyldihydrolipoamide_C9H21N2OS2 + S-Aminomethyldihydrolipoylprotein_CH6NS2X + 2 5,6,7,8-Tetrahydrofolate → Dihydrolipolprotein_H2S2X + 2 Ammonium_H4N + Dihydrolipoamide_C8H17NOS2 + 2 5,10-Methylenetetrahydrofolate  (mitochondria)

644. ISO_148, EC 1.5.1.3
   Folate_C19H18N7O6 + Nicotinamide adenine dinucleotide phosphate - reduced_C21H26N7O17P3 → 7,8-Dihydrofolate + Nicotinamide adenine dinucleotide phosphate_C21H25N7O17P3  (cytosol)

645. _13-cis-retinoic acid isomerase (ISO_531)
   Retinoate_C20H27O2 ⇌ 13-cis-retinoate  (cytosol)

646. dTDPglucose 4,6-dehydratase (ISO_172), EC 4.2.1.46
   dTDPglucose_C16H24N2O16P2 → dTDP-4-dehydro-6-deoxy-D-glucose_C16H22N2O15P2 + H2O_H2O  (cytosol)

647. porphobilinogen synthase (ISO_639), EC 4.2.1.24
   2 5-Amino-4-oxopentanoate → Porphobilinogen_C10H13N2O4 + 2 H2O_H2O + H+_H  (cytosol)

648. Peroxidase (multiple substrates) (ISO_13), EC 1.11.1.7
   Hydrogen peroxide_H2O2 + Methanol_CH4O1 → Formaldehyde_CH2O + 2 H2O_H2O  (lysosome)

649. ISO_32, EC 3.1.6.13
   3 H2O_H2O + heparan sulfate, degradation product 21_C37H55NO38S2 + heparan sulfate, degradation product 15_C49H71N2O57S5 + chondroitin sulfate B / dermatan sulfate (IdoA2S-GalNAc4S), degradation product 2_C37H54NO41S3 → heparan sulfate, degradation product 22_C37H56NO35S + 3 H+_H + chondroitin sulfate B / dermatan sulfate (IdoA2S-GalNAc4S), degradation product 3_C37H55NO38S2 + heparan sulfate, degradation product 16_C49H72N2O54S4 + 3 Sulfate_O4S  (lysosome)

650. ISO_477, EC 3.2.1.76
   heparan sulfate, degradation product 22_C37H56NO35S + chondroitin sulfate B / dermatan sulfate (IdoA2S-GalNAc4S), degradation product 3_C37H55NO38S2 + heparan sulfate, degradation product 16_C49H72N2O54S4 + 4 H2O_H2O + heparan sulfate, degradation product 4_C73H104N4O92S10 → heparan sulfate, degradation product 5_C67H97N4O86S10 + heparan sulfate, degradation product 17_C43H65N2O48S4 + heparan sulfate, degradation product 23_C31H49NO29S + 4 L-Iduronate_C6H9O7 + chondroitin sulfate A (GalNAc4S-GlcA), degradation product 3_C31H48NO32S2  (lysosome)

651. ISO_362, EC 3.1.6.12
   chondroitin sulfate A (GalNAc4S-GlcA), free chain_C45H67N2O46S3 + chondroitin sulfate E (GalNAc4,6diS-GlcA), degradation product 4_C31H46NO38S4 + chondroitin sulfate B / dermatan sulfate (IdoA2S-GalNAc4S), free chain_C45H66N2O49S4 + 5 H2O_H2O + chondroitin sulfate A (GalNAc4S-GlcA), degradation product 3_C31H48NO32S2 + chondroitin sulfate E (GalNAc4,6diS-GlcA), free chain_C45H64N2O55S6 ⇌ chondroitin sulfate A (GalNAc4S-GlcA), degradation product 4_C31H49NO29S + chondroitin sulfate B / dermatan sulfate (IdoA2S-GalNAc4S), degradation product 1_C45H67N2O46S3 + 5 Sulfate_O4S + 5 H+_H + chondroitin sulfate E (GalNAc4,6diS-GlcA), degradation product 5_C31H47NO35S3 + chondroitin sulfate E (GalNAc4,6diS-GlcA), degradation product 1_C45H65N2O52S5 + chondroitin sulfate A (GalNAc4S-GlcA), degradation product 1_C45H68N2O43S2  (lysosome)

652. ISO_66, EC 3.2.1.52
   chondroitin sulfate A (GalNAc4S-GlcA), degradation product 4_C31H49NO29S + chondroitin sulfate C (GalNAc6S-GlcA), degradation product 3_C31H48NO32S2 + keratan sulfate I, degradation product 13_C174H280N12O150S8 + chondroitin sulfate A (GalNAc4S-GlcA), free chain_C45H67N2O46S3 + chondroitin sulfate E (GalNAc4,6diS-GlcA), degradation product 6_C31H48NO32S2 + chondroitin sulfate E (GalNAc4,6diS-GlcA), degradation product 4_C31H46NO38S4 + chondroitin sulfate D (GlcNAc6S-GlcA2S), free chain_C45H65N2O52S5 + chondroitin sulfate B / dermatan sulfate (IdoA2S-GalNAc4S), degradation product 1_C45H67N2O46S3 + keratan sulfate I, degradation product 22_C132H214N9O111S5 + keratan sulfate I, degradation product 28_C104H170N7O85S3 + keratan sulfate I, degradation product 7_C210H337N15O181S10 + keratan sulfate II (core 4-linked), degradation product 3_C66H107N6O51S2X + keratan sulfate I, degradation product 18_C146H235N10O127S7 + chondroitin sulfate C (GalNAc6S-GlcA), degradation product 1_C45H68N2O43S2 + keratan sulfate II (core 2-linked), degradation product 9_C30H50N3O20X + chondroitin sulfate D (GlcNAc6S-GlcA2S), degradation product 4_C31H47NO35S3 + keratan sulfate I, degradation product 34_C76H126N5O59S1 + keratan sulfate I, degradation product 41_C34H58N2O26 + keratan sulfate I, degradation product 10_C188H302N13O163S9 + keratan sulfate I, degradation product 24_C118H191N8O101S5 + keratan sulfate II (core 2-linked), degradation product 6_C44H72N4O33SX + keratan sulfate I, degradation product 39_C48H81N3O36 + keratan sulfate I, degradation product 31_C90H148N6O72S2 + chondroitin sulfate B / dermatan sulfate (IdoA2S-GalNAc4S), free chain_C45H66N2O49S4 + keratan sulfate I, degradation product 16_C160H258N11O137S7 + keratan sulfate II (core 2-linked), degradation product 4_C58H95N5O43SX + keratan sulfate II (core 4-linked), degradation product 4_C66H108N6O48SX + keratan sulfate I, degradation product 12_C174H279N12O153S9 + chondroitin sulfate D (GlcNAc6S-GlcA2S), degradation product 5_C31H48NO32S2 + 82 H2O_H2O + chondroitin sulfate E (GalNAc4,6diS-GlcA), degradation product 2_C45H66N2O49S4 + keratan sulfate I, degradation product 9_C188H301N13O166S10 + keratan sulfate I, degradation product 36_C62H103N4O49S1 + chondroitin sulfate E (GalNAc4,6diS-GlcA), free chain_C45H64N2O55S6 + keratan sulfate I, degradation product 15_C160H257N11O140S8 + chondroitin sulfate C (GalNAc6S-GlcA), free chain_C45H67N2O46S3 + keratan sulfate I, degradation product 37_C62H104N4O46 + reducing GlcNAc removed form of n2m2nmasn (w/o peptide)_C50H84N4O36 + chondroitin sulfate C (GalNAc6S-GlcA), degradation product 4_C31H49NO29S + chondroitin sulfate D (GlcNAc6S-GlcA2S), degradation product 1_C45H66N2O49S4 + keratan sulfate II (core 2-linked), degradation product 3_C58H94N5O46S2X + keratan sulfate II (core 2-linked), degradation product 7_C44H73N4O30X + keratan sulfate I, degradation product 27_C104H169N7O88S4 + keratan sulfate I, degradation product 25_C118H192N8O98S4 + keratan sulfate I, degradation product 30_C90H147N6O75S3 + hyaluronan degradation product 1_C22H33N2O16 + keratan sulfate I, degradation product 21_C132H213N9O114S6 + keratan sulfate I, degradation product 33_C76H125N5O62S2 + keratan sulfate I, degradation product 19_C146H236N10O124S6 + de-Fuc, reducing GlcNAc removed, de-Sia, de-Gal form of PA6 (w/o peptide linkage)_C42H71N3O31 + chondroitin sulfate A (GalNAc4S-GlcA), degradation product 1_C45H68N2O43S2 + keratan sulfate I, degradation product 6_C210H336N15O184S11 → 2 chondroitin sulfate A (GalNAc4S-GlcA), degradation product 2_C37H55NO38S2 + F1alpha_C22H37N2O15X + 2 keratan sulfate I, degradation product 32_C82H135N5O67S2 + hyaluronan biosynthesis, precursor 1_C14H20NO11 + 17 N-Acetyl-D-galactosamine_C8H15NO6 + keratan sulfate I, degradation product 40_C40H68N2O31 + 24 Sulfate_O4S + 2 keratan sulfate II (core 2-linked), degradation product 8_C36H60N3O25X + 2 keratan sulfate I, degradation product 29_C96H157N6O80S3 + 24 H+_H + 2 chondroitin sulfate D (GlcNAc6S-GlcA2S), degradation product 2_C37H53NO44S4 + 2 keratan sulfate I, degradation product 20_C138H223N9O119S6 + 2 chondroitin sulfate D (GlcNAc6S-GlcA2S), degradation product 6_C23H35O27S2 + 2 keratan sulfate I, degradation product 23_C124H201N8O106S5 + 2 keratan sulfate I, degradation product 17_C152H245N10O132S7 + 4 keratan sulfate II (core 2-linked), degradation product 5_C50H82N4O38SX + 2 chondroitin sulfate B / dermatan sulfate (IdoA2S-GalNAc4S), degradation product 2_C37H54NO41S3 + 2 keratan sulfate I, degradation product 8_C194H311N13O171S10 + 2 keratan sulfate I, degradation product 14_C166H267N11O145S8 + 2 keratan sulfate I, degradation product 26_C110H179N7O93S4 + 2 keratan sulfate I, degradation product 38_C54H91N3O41 + 3 (alpha-D-mannosyl)2-beta-D-mannosyl-N-acetylglucosamine_C26H45NO21 + 2 chondroitin sulfate C (GalNAc6S-GlcA), degradation product 5_C23H36O24S + 2 keratan sulfate I, degradation product 35_C68H113N4O54S1 + 2 chondroitin sulfate E (GalNAc4,6diS-GlcA), degradation product 7_C23H35O27S2 + chondroitin sulfate A (GalNAc4S-GlcA), degradation product 5_C23H36O24S + 41 N-Acetyl-D-glucosamine_C8H15NO6 + 2 keratan sulfate I, degradation product 11_C180H289N12O158S9 + 2 chondroitin sulfate E (GalNAc4,6diS-GlcA), degradation product 3_C37H53NO44S4 + 2 chondroitin sulfate C (GalNAc6S-GlcA), degradation product 2_C37H55NO38S2  (lysosome)

653. ISO_380, EC 3.2.1.31
   chondroitin sulfate A (GalNAc4S-GlcA), degradation product 2_C37H55NO38S2 + hyaluronan biosynthesis, precursor 1_C14H20NO11 + chondroitin sulfate D (GlcNAc6S-GlcA2S), degradation product 3_C37H54NO41S3 + 8 H2O_H2O + hyaluronan_C28H40N2O22 + heparan sulfate, degradation product 9_C61H87N3O76S8 + chondroitin sulfate E (GalNAc4,6diS-GlcA), degradation product 3_C37H53NO44S4 + chondroitin sulfate C (GalNAc6S-GlcA), degradation product 2_C37H55NO38S2 → chondroitin sulfate C (GalNAc6S-GlcA), degradation product 3_C31H48NO32S2 + chondroitin sulfate E (GalNAc4,6diS-GlcA), degradation product 4_C31H46NO38S4 + chondroitin sulfate D (GlcNAc6S-GlcA2S), degradation product 4_C31H47NO35S3 + heparan sulfate, degradation product 10_C55H80N3O70S8 + 7 D-Glucuronate_C6H9O7 + chondroitin sulfate A (GalNAc4S-GlcA), degradation product 3_C31H48NO32S2 + N-Acetyl-D-glucosamine_C8H15NO6 + hyaluronan degradation product 1_C22H33N2O16  (lysosome)

654. ISO_602, EC 3.2.1.18, 3.2.1.23, 3.1.6.4
   keratan sulfate I, degradation product 3_C233H371N16O205S12 + F1alpha_C22H37N2O15X + keratan sulfate I, degradation product 32_C82H135N5O67S2 + keratan sulfate I, degradation product 40_C40H68N2O31 + keratan sulfate II (core 4-linked), degradation product 2_C78H127N6O61S2X + keratan sulfate II (core 2-linked), degradation product 8_C36H60N3O25X + keratan sulfate I, degradation product 29_C96H157N6O80S3 + keratan sulfate I, degradation product 20_C138H223N9O119S6 + de-Fuc, reducing GlcNAc removed, de-Sia form of PA6 (w/o peptide linkage)_C54H91N3O41 + galactosyl glucosyl ceramide_C30H56NO12FULLRCO + keratan sulfate I, degradation product 23_C124H201N8O106S5 + keratan sulfate II (core 4-linked)_C89H142N7O72S3X + keratan sulfate I, degradation product 17_C152H245N10O132S7 + keratan sulfate II (core 2-linked), degradation product 5_C50H82N4O38SX + de-Fuc, reducing GlcNAc removed form of PA6 (w/o peptide linkage)_C76H123N5O57 + keratan sulfate I, degradation product 8_C194H311N13O171S10 + 30 H2O_H2O + keratan sulfate I, degradation product 26_C110H179N7O93S4 + keratan sulfate I, degradation product 14_C166H267N11O145S8 + keratan sulfate I, degradation product 5_C222H356N15O194S11 + keratan sulfate I, degradation product 38_C54H91N3O41 + keratan sulfate II (core 2-linked), degradation product 2_C70H114N5O56S2X + keratan sulfate II (core 2-linked)_C81H129N6O67S3X + keratan sulfate I, degradation product 35_C68H113N4O54S1 + Lactose_C12H22O11 + keratan sulfate I, degradation product 11_C180H289N12O158S9 → 5 N-Acetylneuraminate_C11H18NO9 + keratan sulfate I, degradation product 18_C146H235N10O127S7 + keratan sulfate II (core 4-linked), degradation product 3_C66H107N6O51S2X + keratan sulfate II (core 2-linked), degradation product 9_C30H50N3O20X + keratan sulfate I, degradation product 41_C34H58N2O26 + de-Fuc, reducing GlcNAc removed, de-Sia form of PA6 (w/o peptide linkage)_C54H91N3O41 + keratan sulfate I, degradation product 24_C118H191N8O101S5 + keratan sulfate II (core 2-linked), degradation product 6_C44H72N4O33SX + keratan sulfate I, degradation product 39_C48H81N3O36 + 25 D-Galactose_C6H12O6 + D-Glucose_C6H12O6 + keratan sulfate I, degradation product 12_C174H279N12O153S9 + keratan sulfate I, degradation product 9_C188H301N13O166S10 + keratan sulfate I, degradation product 36_C62H103N4O49S1 + Core 6_C16H27N2O10X + keratan sulfate I, degradation product 15_C160H257N11O140S8 + keratan sulfate II (core 2-linked), degradation product 3_C58H94N5O46S2X + keratan sulfate II (core 2-linked), degradation product 1_C70H113N5O59S3X + keratan sulfate II (core 4-linked), degradation product 1_C78H126N6O64S3X + keratan sulfate I, degradation product 27_C104H169N7O88S4 + glucocerebroside (homo sapiens)_C24H46NO7FULLRCO + keratan sulfate I, degradation product 30_C90H147N6O75S3 + keratan sulfate I, degradation product 21_C132H213N9O114S6 + keratan sulfate I, degradation product 4_C222H355N15O197S12 + keratan sulfate I, degradation product 33_C76H125N5O62S2 + de-Fuc, reducing GlcNAc removed, de-Sia, de-Gal form of PA6 (w/o peptide linkage)_C42H71N3O31 + keratan sulfate I, degradation product 6_C210H336N15O184S11  (lysosome)

655. ISO_547, EC 3.1.6.14
   heparan sulfate, degradation product 5_C67H97N4O86S10 + heparan sulfate, degradation product 11_C55H81N3O67S7 + keratan sulfate II (core 4-linked), degradation product 3_C66H107N6O51S2X + keratan sulfate I, degradation product 18_C146H235N10O127S7 + keratan sulfate II (core 2-linked), degradation product 6_C44H72N4O33SX + keratan sulfate I, degradation product 24_C118H191N8O101S5 + keratan sulfate I, degradation product 12_C174H279N12O153S9 + 17 H2O_H2O + keratan sulfate I, degradation product 9_C188H301N13O166S10 + keratan sulfate I, degradation product 36_C62H103N4O49S1 + keratan sulfate I, degradation product 15_C160H257N11O140S8 + keratan sulfate II (core 2-linked), degradation product 3_C58H94N5O46S2X + keratan sulfate I, degradation product 27_C104H169N7O88S4 + heparan sulfate, free chain_C79H114N5O102S12 + keratan sulfate I, degradation product 30_C90H147N6O75S3 + keratan sulfate I, degradation product 21_C132H213N9O114S6 + keratan sulfate I, degradation product 33_C76H125N5O62S2 + keratan sulfate I, degradation product 6_C210H336N15O184S11 ⇌ keratan sulfate I, degradation product 13_C174H280N12O150S8 + 17 Sulfate_O4S + keratan sulfate I, degradation product 28_C104H170N7O85S3 + keratan sulfate I, degradation product 22_C132H214N9O111S5 + keratan sulfate I, degradation product 7_C210H337N15O181S10 + keratan sulfate I, degradation product 34_C76H126N5O59S1 + keratan sulfate I, degradation product 10_C188H302N13O163S9 + 17 H+_H + heparan sulfate, degradation product 1_C79H115N5O99S11 + keratan sulfate I, degradation product 31_C90H148N6O72S2 + keratan sulfate I, degradation product 16_C160H258N11O137S7 + keratan sulfate II (core 2-linked), degradation product 4_C58H95N5O43SX + keratan sulfate II (core 4-linked), degradation product 4_C66H108N6O48SX + heparan sulfate, degradation product 12_C55H82N3O64S6 + heparan sulfate, degradation product 6_C67H98N4O83S9 + keratan sulfate I, degradation product 37_C62H104N4O46 + keratan sulfate II (core 2-linked), degradation product 7_C44H73N4O30X + keratan sulfate I, degradation product 25_C118H192N8O98S4 + keratan sulfate I, degradation product 19_C146H236N10O124S6  (lysosome)

656. ISO_641, EC 3.2.1.49
   2 H+_H + alpha GalNAc globoside (homo sapiens)_C52H92N3O27FULLRCO + Tn antigen_C8H14NO5X + 2 UDP_C9H11N2O12P2 → protein-linked serine or threonine residue (O-glycosylation site)_XH + 2 UDP-N-acetyl-D-galactosamine_C17H25N3O17P2 + globoside (homo sapiens)_C44H79N2O22FULLRCO  (lysosome)

657. ISO_863, EC 3.10.1.1
   heparan sulfate, degradation product 1_C79H115N5O99S11 + 4 H2O_H2O + heparan sulfate, degradation product 12_C55H82N3O64S6 + heparan sulfate, degradation product 18_C43H66N2O45S3 + heparan sulfate, degradation product 6_C67H98N4O83S9 → heparan sulfate, degradation product 13_C55H83N3O61S5 + 4 Sulfate_O4S + heparan sulfate, degradation product 2_C79H116N5O96S10 + 4 H+_H + heparan sulfate, degradation product 7_C67H99N4O80S8 + heparan sulfate, degradation product 19_C43H67N2O42S2  (lysosome)

658. alpha-mannosidase, lysosomal (ISO_266), EC 3.2.1.24
   2 H2O_H2O + (alpha-D-mannosyl)2-beta-D-mannosyl-N-acetylglucosamine_C26H45NO21 → 2 D-Mannose_C6H12O6 + beta-1,4-mannose-N-acetylglucosamine_C14H25NO11  (lysosome)

659. beta-mannosidase, lysosomal (ISO_312), EC 3.2.1.25
   beta-1,4-mannose-N-acetylglucosamine_C14H25NO11 + H2O_H2O → D-Mannose_C6H12O6 + N-Acetyl-D-glucosamine_C8H15NO6  (lysosome)

660. ISO_206, EC 3.2.1.50
   5 H2O_H2O + heparan sulfate, degradation product 3_C81H117N5O97S10 + heparan sulfate, degradation product 20_C45H68N2O43S2 + heparan sulfate, degradation product 24_C31H50NO26 + heparan sulfate, degradation product 8_C69H100N4O81S8 + heparan sulfate, degradation product 14_C57H84N3O62S5 → heparan sulfate, degradation product 9_C61H87N3O76S8 + heparan sulfate, degradation product 21_C37H55NO38S2 + heparan sulfate, degradation product 15_C49H71N2O57S5 + 5 N-Acetyl-D-glucosamine_C8H15NO6 + heparan sulfate, degradation product 25_C23H37O21 + heparan sulfate, degradation product 4_C73H104N4O92S10  (lysosome)

661. galactosidase, alpha (ISO_244), EC 3.2.1.22
   H2O_H2O + Digalactosylceramide_C30H56NO12FULLRCO → D-Galactose_C6H12O6 + galactocerebroside (homo sapiens)_C24H46NO7FULLRCO  (lysosome)

662. Galactocerebrosidase (ISO_72), EC 3.2.1.46
   H2O_H2O + galactocerebroside (homo sapiens)_C24H46NO7FULLRCO → ceramide (homo sapiens)_C18H36NO2FULLRCO + D-Galactose_C6H12O6  (lysosome)

663. N-acylsphingosine amidohydrolase (ISO_799), EC 3.5.1.23
   ceramide (homo sapiens)_C18H36NO2FULLRCO + H2O_H2O → Sphingosine_C18H38NO2 + R total_CO2FULLR  (lysosome)

664. ISO_61, EC 3.5.1.26
   N-Acetyl-beta-D-glucosaminyl-1,2-alpha-D-mannosyl-1,3-(N-acetyl-beta-D-glucosaminyl-1,2-alpha-D-mannosyl-1,6)-(N-acetyl-beta-D-glucosaminyl-1,4)-beta-D-mannosyl-1,4-N-acetyl-beta-D-glucosaminyl-R_C58H96N5O40X + de-Fuc form of PA6_C84H135N6O61X + 3 H2O_H2O + keratan sulfate I, degradation product 1_C241H383N17O209S12X → n2m2nmasn (w/o peptide linkage)_C58H97N5O41 + 3 protein-linked asparagine residue (N-glycosylation site)_XH + keratan sulfate I, degradation product 2_C241H384N17O210S12 + de-Fuc form of PA6 (w/o peptide linkage)_C84H136N6O62  (lysosome)

665. Arylsulfatase A (ISO_212), EC 3.1.6.8
   sulfatide galactocerebroside (homo sapiens)_C24H45NO10SFULLRCO + H2O_H2O → Sulfate_O4S + H+_H + galactocerebroside (homo sapiens)_C24H46NO7FULLRCO  (lysosome)

666. ISO_854, EC 3.2.1.51
   keratan sulfate I_C247H393N17O213S12X + 2 H2O_H2O + PA6_C90H145N6O65X → de-Fuc form of PA6_C84H135N6O61X + 2 L-Fucose_C6H12O5 + keratan sulfate I, degradation product 1_C241H383N17O209S12X  (lysosome)

667. ISO_538, EC 3.1.3.5
   CMP_C9H12N3O8P + AMP_C10H12N5O7P + UMP_C9H11N2O9P + dCMP_C9H12N3O7P + GMP_C10H12N5O8P + dGMP_C10H12N5O7P + 10 H2O_H2O + Coenzyme A_C21H32N7O16P3S + dTMP_C10H13N2O8P + 3'-AMP + dAMP_C10H12N5O6P → 10 Phosphate_HO4P + Deoxyguanosine_C10H13N5O4 + Deoxyadenosine_C10H13N5O3 + Uridine_C9H12N2O6 + Dephospho-CoA_C21H33N7O13P2S + Cytidine_C9H13N3O5 + Deoxycytidine_C9H13N3O4 + Guanosine_C10H13N5O5 + 2 Adenosine_C10H13N5O4 + Thymidine_C10H14N2O5  (lysosome)

668. ISO_804, EC 3.2.1.20
   Maltotriose_C18H32O16 + 2 H2O_H2O + Maltose_C12H22O11 → 3 D-Glucose_C6H12O6 + Maltose_C12H22O11  (lysosome)

669. ISO_311, EC 2.8.2.4, 2.8.2.2
   Dehydroepiandrosterone_C19H28O2 + Estrone_C18H22O2 + 2 3'-Phosphoadenylyl sulfate_C10H11N5O13P2S → Estrone 3-sulfate_C18H21O5S + 2 Adenosine 3',5'-bisphosphate_C10H11N5O10P2 + Dehydroepiandrosterone sulfate_C19H27O5S + 2 H+_H  (cytosol)

670. ISO_759, EC 2.4.2.8
   Guanine_C5H5N5O + Hypoxanthine_C5H4N4O + 2 5-Phospho-alpha-D-ribose 1-diphosphate_C5H8O14P3 → GMP_C10H12N5O8P + IMP_C10H11N4O8P + 2 Diphosphate_HO7P2  (cytosol)

671. ISO_525, EC 2.1.1.43
   Protein N6,N6-dimethyl-L-lysine_C2H7X + Peptidyl-L-lysine_XH + Histone N6-methyl-L-lysine_CXH4 + 3 S-Adenosyl-L-methionine_C15H23N6O5S → Protein N6,N6-dimethyl-L-lysine_C2H7X + Histone N6-methyl-L-lysine_CXH4 + Protein N6,N6,N6-trimethyl-L-lysine_C3H10X + 3 S-Adenosyl-L-homocysteine_C14H20N6O5S  (nucleus)

672. ISO_73, EC 2.1.1.43
   Protein N6,N6-dimethyl-L-lysine_C2H7X + Peptidyl-L-lysine_XH + Histone N6-methyl-L-lysine_CXH4 + 3 S-Adenosyl-L-methionine_C15H23N6O5S → Protein N6,N6-dimethyl-L-lysine_C2H7X + Histone N6-methyl-L-lysine_CXH4 + Protein N6,N6,N6-trimethyl-L-lysine_C3H10X + 3 S-Adenosyl-L-homocysteine_C14H20N6O5S  (nucleus)

673. electron transfer flavoprotein (ISO_275)
   Electron transfer flavoprotein oxidized_R + Flavin adenine dinucleotide reduced_C27H33N9O15P2 → Electron transfer flavoprotein reduced_RH2 + Flavin adenine dinucleotide oxidized_C27H31N9O15P2  (mitochondria)

674. Electron transfer flavoprotein-ubiquinone oxidoreductase (ISO_806), EC 1.5.5.1
   Electron transfer flavoprotein reduced_RH2 + Ubiquinone-10_C59H90O4 → Electron transfer flavoprotein oxidized_R + Ubiquinol-10_C59H92O4  (mitochondria)

675. ISO_276, EC 2.8.2.2
   Dehydroepiandrosterone_C19H28O2 + Testosterone_C19H28O2 + 5alpha-Dihydrotestosterone + Pregnenolone_C21H32O2 + 4 3'-Phosphoadenylyl sulfate_C10H11N5O13P2S → 4 Adenosine 3',5'-bisphosphate_C10H11N5O10P2 + 5alpha-Dihydrotestosterone sulfate_C19H29O5S + Dehydroepiandrosterone sulfate_C19H27O5S + pregnenolone sulfate_C21H31O5S + testosterone sulfate_C19H27O5S + 4 H+_H  (cytosol)

676. ISO_169, EC 2.8.2.2
   Pregnenolone_C21H32O2 + 2 3'-Phosphoadenylyl sulfate_C10H11N5O13P2S + Cholesterol_C27H46O → 2 Adenosine 3',5'-bisphosphate_C10H11N5O10P2 + cholesterol sulfate_C27H45O4S + pregnenolone sulfate_C21H31O5S + 2 H+_H  (cytosol)

677. ISO_655, EC 2.7.1.151, 2.7.1.140, 2.7.1.127
   1D-myo-Inositol 1,4,5,6-tetrakisphosphate_C6H8O18P4 + 1D-myo-Inositol 1,3,4,6-tetrakisphosphate_C6H8O18P4 + 1D-myo-Inositol 1,3,4,5-tetrakisphosphate_C6H8O18P4 + 2 1D-myo-Inositol 1,4,5-trisphosphate_C6H9O15P3 + 5 ATP_C10H12N5O13P3 → 1D-myo-Inositol 1,4,5,6-tetrakisphosphate_C6H8O18P4 + 1D-myo-Inositol 1,3,4,5-tetrakisphosphate_C6H8O18P4 + 5 H+_H + 3 1D-myo-Inositol 1,3,4,5,6-pentakisphosphate_C6H7O21P5 + 5 ADP_C10H12N5O10P2  (nucleus)